AGORA2 Klebsiella pneumoniae subsp pneumoniae KpQ3: Lipopolysaccharide biosynthesis
Organism: Klebsiella pneumoniae subsp pneumoniae KpQ3
30 reactions and 31 genes.
Reactions are grouped by the subsystem they have in other AGORA2 strains.

1. 3-deoxy-D-manno-octulosonic-acid 8-phosphate synthease, reversible (KDOPSr), EC 2.5.1.55
   D-Arabinose 5-phosphate + H2O + Phosphoenolpyruvate <-> 3-Deoxy-D-manno-octulosonate 8-phosphate + phosphate  (cytoplasm)
   Genes: B819_RS14135
   MetaNetX MNXR3176

2. 3-deoxy-manno-octulosonate-8-phosphatase (KDOPP), EC 3.1.3.45
   H2O + 3-Deoxy-D-manno-octulosonate 8-phosphate -> 3-Deoxy-D-manno-2-octulosonate + phosphate  (cytoplasm)
   Genes: B819_RS20775 or WP_002918405.1
   MetaNetX MNXR3175

3. 3-deoxy-manno-octulosonate cytidylyltransferase (KDOCT2), EC 2.7.7.38
   CTP + 3-Deoxy-D-manno-2-octulosonate -> CMP-3-deoxy-D-manno-octulosonate + Diphosphate  (cytoplasm)
   Genes: B819_RS07785 or WP_004191127.1 or B819_RS03910 or WP_002889318.1
   MetaNetX MNXR69298

4. 3-deoxy-D-manno-octulosonic acid transferase (CDOSKT), EC 2.4.99.13
   CMP-3-deoxy-D-manno-octulosonate + KDO-lipid IV(A) <-> CMP + H+ + KDO(2)-lipid IV(A)  (cytoplasm)
   MetaNetX MNXR3620

5. Endotoxin Synthesis (lauroyl transferase) (EDTXS1), EC 2.3.1.-
   Dodecanoyl-ACP (n-C12:0ACP) + KDO(2)-lipid IV(A) -> acyl carrier protein + KDO(2)-lipid IV(A) with laurate  (cytoplasm)
   Genes: WP_002892400.1 or B819_RS08980 or WP_004140735.1 or B819_RS05580 or B819_RS08500 or B819_RS14815
   MetaNetX MNXR37169

6. Endotoxin Synthesis (myristoyl transferase) (EDTXS2), EC 2.3.1.-
   KDO(2)-lipid IV(A) with laurate + Myristoyl-ACP (n-C14:0ACP) -> acyl carrier protein + KDO(2)-lipid (A)  (cytoplasm)
   Genes: WP_004175421.1
   MetaNetX MNXR26675

7. heptosyltransferase I (LPS core synthesis) (HEPT1), EC 2.4.1.-
   ADP-L-glycero-D-manno-heptose + KDO(2)-lipid (A) -> ADP + H+ + heptosyl-kdo2-lipidA  (cytoplasm)
   Genes: B819_RS22495
   MetaNetX MNXR2941

8. heptosyltransferase II (LPS core synthesis) (HEPT2), EC 2.4.1.-
   ADP-L-glycero-D-manno-heptose + heptosyl-kdo2-lipidA -> ADP + H+ + heptosyl-heptosyl-kdo2-lipidA  (cytoplasm)
   Genes: B819_RS22490
   MetaNetX MNXR2942

9. LPS heptose kinase I (LPS core synthesis) (HEPK1), EC 2.7.1.166
   ATP + heptosyl-heptosyl-kdo2-lipidA -> ADP + H+ + phospho-heptosyl-heptosyl-kdo2-lipidA  (cytoplasm)
   MetaNetX MNXR69227

10. heptosyltransferase III (LPS core synthesis) (HEPT3), EC 2.4.1.-
   ADP-L-glycero-D-manno-heptose + phospho-heptosyl-heptosyl-kdo2-lipidA -> ADP + H+ + heptosyl-phospho-heptosyl-heptosyl-kdo2-lipidA  (cytoplasm)
   Genes: B819_RS22520
   MetaNetX MNXR83108

11. LPS heptose kinase II (LPS core synthesis) (HEPK2), EC 2.7.1.167
   ATP + heptosyl-phospho-heptosyl-heptosyl-kdo2-lipidA -> ADP + H+ + phospho-heptosyl-phospho-heptosyl-heptosyl-kdo2-lipidA  (cytoplasm)
   MetaNetX MNXR69228

12. 3-deoxy-D-manno-octulosonic acid transferase III (LPS core biosynthesis) (MOAT3C), EC 2.4.99.12
   CMP-3-deoxy-D-manno-octulosonate + phospho-heptosyl-phospho-heptosyl-heptosyl-kdo2-lipidA -> CMP + H+ + kdo-phospho-heptosyl-phospho-heptosyl-heptosyl-kdo2-lipidA  (cytoplasm)
   Genes: B819_RS22500
   MetaNetX MNXR69478

13. rhamnosyltransferase I (LPS core biosynthesis) (RHAT1), EC 2.4.1.-
   dTDP-L-rhamnose + kdo-phospho-heptosyl-phospho-heptosyl-heptosyl-kdo2-lipidA -> dTDP + H+ + inner core oligosaccharide lipid A (E coli)  (cytoplasm)
   MetaNetX MNXR94267

14. glucosyltransferase I (LPS core synthesis) (GLCTR1), EC 2.4.1.-
   inner core oligosaccharide lipid A (E coli) + UDPglucose -> glucosyl-inner core oligosaccharide lipid A + H+ + UDP  (cytoplasm)
   Genes: B819_RS22525
   MetaNetX MNXR94192

15. galactosyltransferase I (LPS core synthesis) (GALT1), EC 2.4.1.-
   glucosyl-inner core oligosaccharide lipid A + UDPglucose -> galactosyl-glucosyl-inner core oligosaccharide lipid A + H+ + UDP  (cytoplasm)
   MetaNetX MNXR69104

16. glucosyltransferase II (LPS core synthesis) (GLCTR2), EC 2.4.1.-
   galactosyl-glucosyl-inner core oligosaccharide lipid A + UDPglucose -> glucosyl-galactosyl-glucosyl-inner core oligosaccharide lipid A + H+ + UDP  (cytoplasm)
   MetaNetX MNXR69158

17. glucosyltransferase III (LPS core synthesis) (GLCTR3), EC 2.4.1.-
   glucosyl-galactosyl-glucosyl-inner core oligosaccharide lipid A + UDPglucose -> glucosyl-glucosyl-galactosyl-glucosyl-inner core oligosaccharide lipid A + H+ + UDP  (cytoplasm)
   MetaNetX MNXR69159

18. heptosyltransferase IV (LPS core synthesis) (HEPT4), EC 2.4.1.56
   ADP-L-glycero-D-manno-heptose + glucosyl-glucosyl-galactosyl-glucosyl-inner core oligosaccharide lipid A -> ADP + core oligosaccharide lipid A + H+  (cytoplasm)
   MetaNetX MNXR83109

19. 3-deoxy-D-manno-octulosonic acid transferase (MOAT), EC 2.4.99.12
   CMP-3-deoxy-D-manno-octulosonate + 2,3,23-Tetrakis(beta-hydroxymyristoyl)-D-glucosaminyl-1,6-beta-D-glucosamine 1,4-bisphosphate -> CMP + H+ + KDO-lipid IV(A)  (cytoplasm)
   MetaNetX MNXR3619

20. sedoheptulose 7-phosphate isomerase (reversible) (S7PIr), EC 5.3.1.-
   Sedoheptulose 7-phosphate <-> D-Glycero-D-manno-heptose 7-phosphate  (cytoplasm)
   MetaNetX MNXR19002

21. D-glycero-D-manno-heptose 7-phosphate kinase (GMHEPK), EC 2.7.1.167, 2.7.7.70
   ATP + D-Glycero-D-manno-heptose 7-phosphate -> ADP + D-Glycero-D-manno-heptose 1,7-bisphosphate + H+  (cytoplasm)
   MetaNetX MNXR58824

22. D-glycero-D-manno-heptose 1,7-bisphosphate phosphatase (GMHEPPA), EC 3.1.3.82, 3.1.3.83
   D-Glycero-D-manno-heptose 1,7-bisphosphate + H2O -> D-Glycero-D-manno-heptose 1-phosphate + phosphate  (cytoplasm)
   Genes: B819_RS04040 or WP_002911505.1
   MetaNetX MNXR2786

23. D-glycero-D-manno-hepose 1-phosphate adenyltransferase (GMHEPAT), EC 2.7.1.167, 2.7.7.70
   ATP + D-Glycero-D-manno-heptose 1-phosphate + H+ -> ADP-D-glycero-D-manno-heptose + Diphosphate  (cytoplasm)
   MetaNetX MNXR74523

24. ADP-D-glycero-D-manno-heptose epimerase (AGMHE), EC 5.1.3.20
   ADP-D-glycero-D-manno-heptose -> ADP-L-glycero-D-manno-heptose  (cytoplasm)
   Genes: B819_RS22485
   MetaNetX MNXR74422

25. dTDP-4-dehydrorhamnose reductase, reversible (TDPDRRr), EC 1.1.1.133
   dTDP-4-dehydro-6-deoxy-L-mannose(2-) + H+ + NADPH <-> dTDP-L-rhamnose + NADP+  (cytoplasm)
   Genes: B819_RS15450 or B819_RS15450
   MetaNetX MNXR69950

26. UDP-3-O-acetylglucosamine deacetylase (UHGADA), EC 3.5.1.108
   H2O + UDP-3-O-(3-hydroxytetradecanoyl)-N-acetylglucosamine -> Acetate + UDP-3-O-(3-hydroxytetradecanoyl)-D-glucosamine  (cytoplasm)
   Genes: B819_RS03475 or WP_002888632.1
   MetaNetX MNXR56025

27. UDP-3-O-(3-hydroxymyristoyl)glucosamine acyltransferase (U23GAAT), EC 2.3.1.191
   (R)-3-Hydroxytetradecanoyl-[acyl-carrier protein] + UDP-3-O-(3-hydroxytetradecanoyl)-D-glucosamine -> acyl carrier protein + H+ + UDP-2,3-bis(3-hydroxytetradecanoyl)glucosamine  (cytoplasm)
   Genes: B819_RS03930
   MetaNetX MNXR38093

28. Lipid A disaccaride synthase (LPADSS), EC 2.4.1.182
   2,3-Bis(3-hydroxytetradecanoyl)-beta-D-glucosaminyl 1-phosphate + UDP-2,3-bis(3-hydroxytetradecanoyl)glucosamine -> H+ + Lipid A Disaccharide + UDP  (cytoplasm)
   Genes: WP_004191921.1 or B819_RS03945
   MetaNetX MNXR55674

29. Tetraacyldisaccharide 4kinase (TDSK), EC 2.7.1.130
   ATP + Lipid A Disaccharide -> ADP + H+ + 2,3,23-Tetrakis(beta-hydroxymyristoyl)-D-glucosaminyl-1,6-beta-D-glucosamine 1,4-bisphosphate  (cytoplasm)
   Genes: WP_004191129.1 or B819_RS07775
   MetaNetX MNXR5010

30. UDP-sugar hydrolase (USHD), EC 3.6.1.45
   H2O + UDP-2,3-bis(3-hydroxytetradecanoyl)glucosamine -> 2 H+ + 2,3-Bis(3-hydroxytetradecanoyl)-beta-D-glucosaminyl 1-phosphate + UMP  (cytoplasm)
   Genes: B819_RS05265
   MetaNetX MNXR5314